Pathway: Sulfur cycle - Candidatus Blochmanniella floridana
KEGG pathway bfl01320
Organism: Candidatus Blochmanniella floridana (Prokaryotes > Bacteria > Enterobacteria > Blochmanniella)
Projected from a reference pathway through KEGG orthologs, so not all of it need apply to this organism.
Class: Pathway map

Sulfur is one of the six most common chemical elements CHNOPS that constitute living organisms. This map shows a biogeochemical cycle of sulfur compounds and how different microorganisms are responsible for chemical transformations under different environments including atmospheric, hydrospheric and lithospheric environments. Details of chemical reactions and responsible enzymes are shown in map00920 for Sulfur metabolism. Here chemical transformations are represented by KEGG modules, including sulfur reduction from elemental sulfur to hydrogen sulfide by sulfur-reducing bacteria and archaea, sulfide oxidation from hydrogen sulfide to elemental sulfur by sulfur-oxidizing phototrophs, sulfur oxidataion from thiosulfate to sulfate by sulfur-oxidizing chemotrophs, dissimilatory sulfate reduction by sulfate-reducing bacteria and archaea, and assimilatory sulfate reduction by both prokaryotes and eukaryotes excluding animals.

Assimilatory sulfate reduction, sulfate => H2S (module M00176, complete in this genome)
Step 1: Sulfate => Adenylyl sulfate. ATP + Sulfate <=> Diphosphate + Adenylyl sulfate (R00529, EC 2.7.7.4). Catalysed by sulfate adenylyltransferase subunit 1: cysN (Bfl163); sulfate adenylyltransferase subunit 2: cysD (Bfl162).
Step 2: Adenylyl sulfate => 3'-Phosphoadenylyl sulfate. ATP + Adenylyl sulfate <=> ADP + 3'-Phosphoadenylyl sulfate (R00509, EC 2.7.1.25). Catalysed by adenylylsulfate kinase: cysC (Bfl164).
Step 3: 3'-Phosphoadenylyl sulfate => Sulfite. Thioredoxin + 3'-Phosphoadenylyl sulfate <=> Thioredoxin disulfide + Sulfite + Adenosine 3',5'-bisphosphate (R02021, EC 1.8.4.8). Catalysed by phosphoadenosine phosphosulfate reductase: cysH (Bfl160).
Step 4: Sulfite => Hydrogen sulfide. Hydrogen sulfide + 3 NADP+ + 3 H2O <=> Sulfite + 3 NADPH + 3 H+ (R00858, EC 1.8.1.2). Catalysed by sulfite reductase (NADPH) flavoprotein alpha-component: cysJ (Bfl158); sulfite reductase (NADPH) hemoprotein beta-component: cysI (Bfl159).

Further reactions
Hydrogen sulfide => L-Cysteine. O-Acetyl-L-serine + Hydrogen sulfide <=> L-Cysteine + Acetate (R00897, EC 2.5.1.47). Catalysed by cysteine synthase: cysK (Bfl508).

Modules complete in this genome
Cysteine biosynthesis, serine => cysteine (M00021)
Assimilatory sulfate reduction, sulfate => H2S (M00176)
